KBase model GCF_000017245.1: Lipopolysaccharide biosynthesis
Organism: Actinobacillus succinogenes 130Z
18 reactions and 13 genes.
The model file names no subsystems; reactions are grouped by the subsystem or pathway that their identifiers have in BiGG, VMH, KEGG or MetaCyc, so a group may be only a fragment of its pathway.

reaction | equation | compartment | EC | gene rule | PMID
rxn02331_c0: phosphoenolpyruvate:D-arabinose-5-phosphate C-(1-carboxyvinyl)transferase (phosphate-hydrolysing, 2-carboxy-2-oxoethyl-forming) | H2O + Phosphoenolpyruvate + D-Arabinose5-phosphate → Phosphate + 3-Deoxy-D-manno-octulosonate8-phosphate | cytosol | 2.5.1.55, 4.1.2.16 | ASUC_RS07470 | -
rxn02404_c0: 3-Deoxy-D-manno-octulosonate-8-phosphate 8-phosphohydrolase | H2O + 3-Deoxy-D-manno-octulosonate8-phosphate → Phosphate + KDO | cytosol | 3.1.3.45 | ASUC_RS08655 | -
rxn02405_c0: CTP:3-deoxy-D-manno-octulosonate cytidylyltransferase | CTP + KDO → PPi + H+ + CMP-KDO | cytosol | 2.7.7.38 | ASUC_RS08925 | -
rxn03182_c0: CMP-3-deoxy-D-manno-oct-2-ulosonate:lipid IVA 3-deoxy-D-manno-oct-2-ulosonate transferase | CMP-KDO + Lipid IV(A) → CMP + H+ + KDO-lipid IV(A) | cytosol | 2.4.99.12 | - | -
rxn03439_c0: CMP-3-deoxy-D-manno-oct-2-ulosonate:(KDO)-lipid IVA 3-deoxy-D-manno-oct-2-ulosonate transferase | CMP-KDO + KDO-lipid IV(A) → CMP + H+ + kdo2-lipid iva | cytosol | 2.4.99.13 | - | -
rxn06865_c0: Endotoxin Synthesis (lauroyl transferase) | kdo2-lipid iva + Dodecanoyl-ACP → Lauroyl-KDO2-lipid IV(A) + ACP | cytosol | 2.3.1.-, 2.3.1.241 | ASUC_RS07015 and ASUC_RS05025 | -
rxn06848_c0: Endotoxin Synthesis (myristoyl transferase) | Lauroyl-KDO2-lipid IV(A) + Myristoyl-ACP → kdo2-lipid a + ACP | cytosol | 2.3.1.- | - | -
rxn06729_c0: (R)-3-Hydroxytetradecanoly-[acyl-carrier-protein]:UDP-N-acetyl-glucosamine 3-O-(3-hydroxytetradecanoyl)transferase | UDP-N-acetylglucosamine + H+ + HMA → UDP-3-O-(beta-hydroxymyristoyl)-N-acetylglucosamine + ACP | cytosol | 2.3.1.129 | ASUC_RS09815 | -
rxn03146_c0: UDP-3-O-[(3R)-3-hydroxymyristoyl]-N-acetylglucosamine amidohydrolase | H2O + UDP-3-O-(beta-hydroxymyristoyl)-N-acetylglucosamine ⇌ Acetate + UDP-3-O-(beta-hydroxymyristoyl)-D-glucosamine | cytosol | 3.5.1.108 | ASUC_RS09975 | -
rxn06723_c0: (3R)-3-hydroxymyristoyl-[acyl-carrier protein]:UDP-3-O-[(3R)-3-hydroxymyristoyl]-alpha-D-glucosamine N-acetyltransferase | UDP-3-O-(beta-hydroxymyristoyl)-D-glucosamine + HMA → UDP-2,3-bis(3-hydroxytetradecanoyl)glucosamine + ACP | cytosol | 2.3.1.191 | ASUC_RS10150 | -
rxn03159_c0: UDP-2,3-bis(3-hydroxytetradecanoyl)glucosamine:2,3-bis-(3-hydroxytetradecanoyl)-alpha-D-glucosaminyl-1-phosphate 2,3-bis(3-hydroxytetradecanoyl)-glucosaminyltransferase | UDP-2,3-bis(3-hydroxytetradecanoyl)glucosamine + Lipid X ⇌ UDP + Lipid A disaccharide | cytosol | 2.4.1.182 | ASUC_RS09810 | -
rxn03181_c0: ATP:2,3,2',3'-tetrakis(3-hydroxytetradecanoyl)-D-glucosaminyl-beta-D-1,6-glucosaminyl-alpha-phosphate 4-O'-phosphotransferase | ATP + Lipid A disaccharide ⇌ ADP + H+ + Lipid IV(A) | cytosol | 2.7.1.130 | ASUC_RS08930 | -
rxn03130_c0: UDP-2,3-bis[(3R)-3-hydroxymyristoyl]-alpha-D-glucosamine 2,3-bis[(3R)-3-hydroxymyristoyl]-beta-D-glucosaminyl 1-phosphate phosphohydrolase | H2O + UDP-2,3-bis(3-hydroxytetradecanoyl)glucosamine → 2 H+ + UMP + Lipid X | cytosol | 3.6.1.54 | ASUC_RS10705 | -
rxn03917_c0: D-glycero-beta-D-manno-heptose-7-phosphate aldose-ketose-isomerase | Sedoheptulose7-phosphate → D-Glycero-D-manno-heptose7-phosphate | cytosol | 5.3.1.28 | - | -
rxn03918_c0: ATP:D-glycero-beta-D-manno-heptose 7-phosphate 1-phosphotransferase | ATP + D-Glycero-D-manno-heptose7-phosphate → ADP + H+ + D-Glycero-D-manno-heptose1-7-bisphosphate | cytosol | 2.7.1.167 | - | -
rxn03919_c0: D-glycero-beta-D-manno-heptose 1,7-bisphosphate 7-phosphohydrolase | H2O + D-Glycero-D-manno-heptose1-7-bisphosphate → Phosphate + D-Glycero-D-manno-heptose1-phosphate | cytosol | 3.1.3.82 | ASUC_RS00190 | -
rxn03916_c0: ATP:D-glycero-beta-D-manno-heptose 1-phosphate adenylyltransferase | ATP + D-Glycero-D-manno-heptose1-phosphate → PPi + ADP-D-glycero-D-manno-heptose | cytosol | 2.7.7.70 | - | -
rxn03511_c0: ADP-D-glycero-D-manno-heptose 6-epimerase | ADP-D-glycero-D-manno-heptose ⇌ ADP-L-glycero-D-manno-heptose | cytosol | 5.1.3.20 | ASUC_RS02090 | -

Genes: ASUC_RS08930, ASUC_RS07470, ASUC_RS08655, ASUC_RS00190, ASUC_RS09810, ASUC_RS10150, ASUC_RS09975, ASUC_RS08925, ASUC_RS07015, ASUC_RS05025, ASUC_RS09815, ASUC_RS10705, ASUC_RS02090